A KEGG organism pathway
Organism: Burkholderia sp. CCGE1001 (Prokaryotes > Bacteria > Betaproteobacteria > Burkholderia)
Genes are placed on KEGG's reference pathway by orthology. The organism may not use every step.

Reaction sequence 1 (genes listed for only part of it):
1. D-Glyceraldehyde 3-phosphate + Pyruvate <=> 1-Deoxy-D-xylulose 5-phosphate. Pyruvate + D-Glyceraldehyde 3-phosphate <=> 1-Deoxy-D-xylulose 5-phosphate + CO2 (R05636, EC 2.2.1.7). Catalysed by 1-deoxy-D-xylulose-5-phosphate synthase: BC1001_4954.
2. 1-Deoxy-D-xylulose 5-phosphate => 2-C-Methyl-D-erythritol 4-phosphate. 2-C-Methyl-D-erythritol 4-phosphate + NADP+ <=> 1-Deoxy-D-xylulose 5-phosphate + NADPH + H+ (R05688, EC 1.1.1.267). Catalysed by 1-deoxy-D-xylulose-5-phosphate reductoisomerase: BC1001_2158.
3. 2-C-Methyl-D-erythritol 4-phosphate => 4-(Cytidine 5'-diphospho)-2-C-methyl-D-erythritol. 2-C-Methyl-D-erythritol 4-phosphate + CTP <=> 4-(Cytidine 5'-diphospho)-2-C-methyl-D-erythritol + Diphosphate (R05633, EC 2.7.7.60). Catalysed by 2-C-methyl-D-erythritol 4-phosphate cytidylyltransferase: BC1001_1719.
4. 4-(Cytidine 5'-diphospho)-2-C-methyl-D-erythritol => 2-Phospho-4-(cytidine 5'-diphospho)-2-C-methyl-D-erythritol. 4-(Cytidine 5'-diphospho)-2-C-methyl-D-erythritol + ATP <=> 2-Phospho-4-(cytidine 5'-diphospho)-2-C-methyl-D-erythritol + ADP (R05634, EC 2.7.1.148). Catalysed by 4-diphosphocytidyl-2-C-methyl-D-erythritol kinase: BC1001_0301.
5. 2-Phospho-4-(cytidine 5'-diphospho)-2-C-methyl-D-erythritol => 2-C-Methyl-D-erythritol 2,4-cyclodiphosphate. 2-Phospho-4-(cytidine 5'-diphospho)-2-C-methyl-D-erythritol <=> 2-C-Methyl-D-erythritol 2,4-cyclodiphosphate + CMP (R05637, EC 4.6.1.12). Catalysed by 2-C-methyl-D-erythritol 2,4-cyclodiphosphate synthase: BC1001_1718.
6. 2-C-Methyl-D-erythritol 2,4-cyclodiphosphate => 1-Hydroxy-2-methyl-2-butenyl 4-diphosphate. 2-C-Methyl-D-erythritol 2,4-cyclodiphosphate + 2 Reduced ferredoxin <=> 1-Hydroxy-2-methyl-2-butenyl 4-diphosphate + H2O + 2 Oxidized ferredoxin (R08689, EC 1.17.7.1). Catalysed by (E)-4-hydroxy-3-methylbut-2-enyl-diphosphate synthase: BC1001_2254. Alternatively: 1-Hydroxy-2-methyl-2-butenyl 4-diphosphate + H2O + Oxidized flavodoxin <=> 2-C-Methyl-D-erythritol 2,4-cyclodiphosphate + Reduced flavodoxin (R10859, EC 1.17.7.3). Catalysed by (E)-4-hydroxy-3-methylbut-2-enyl-diphosphate synthase: BC1001_2254.
7. 1-Hydroxy-2-methyl-2-butenyl 4-diphosphate => Isopentenyl diphosphate. 1-Hydroxy-2-methyl-2-butenyl 4-diphosphate + 2 Reduced ferredoxin + 2 H+ <=> Isopentenyl diphosphate + 2 Oxidized ferredoxin + H2O (R05884, EC 1.17.7.4). Catalysed by 4-hydroxy-3-methylbut-2-en-1-yl diphosphate reductase: BC1001_2792, BC1001_4753.
8. Isopentenyl diphosphate <=> Dimethylallyl diphosphate. Reaction R01123. No gene is listed for this step.

Reaction sequence 2 (genes listed for only part of it):
1. Dimethylallyl diphosphate + Isopentenyl diphosphate => Geranyl diphosphate. Dimethylallyl diphosphate + Isopentenyl diphosphate <=> Diphosphate + Geranyl diphosphate (R01658, EC 2.5.1.1). Catalysed by farnesyl diphosphate synthase: BC1001_4953.
2. Geranyl diphosphate + Isopentenyl diphosphate => trans,trans-Farnesyl diphosphate. Geranyl diphosphate + Isopentenyl diphosphate <=> Diphosphate + trans,trans-Farnesyl diphosphate (R02003, EC 2.5.1.10). Catalysed by farnesyl diphosphate synthase: BC1001_4953.
3. trans,trans-Farnesyl diphosphate + Isopentenyl diphosphate => Geranylgeranyl diphosphate. Reaction R02061. No gene is listed for this step.

Further reactions:
- Acetyl-CoA <=> Acetoacetyl-CoA. 2 Acetyl-CoA <=> CoA + Acetoacetyl-CoA (R00238, EC 2.3.1.16, 2.3.1.9). Catalysed by acetyl-CoA C-acetyltransferase: BC1001_0191, BC1001_1423, BC1001_1741, BC1001_1791, BC1001_1686.
- trans-Anhydromevalonate 5-phosphate => Isopentenyl phosphate. trans-Anhydromevalonate 5-phosphate <=> Isopentenyl phosphate + CO2 (R12895, EC 4.1.1.126). Catalysed by flavin prenyltransferase: BC1001_3164.
- 1-Hydroxy-2-methyl-2-butenyl 4-diphosphate => Dimethylallyl diphosphate. Dimethylallyl diphosphate + 2 Oxidized ferredoxin + H2O <=> 1-Hydroxy-2-methyl-2-butenyl 4-diphosphate + 2 Reduced ferredoxin + 2 H+ (R08210, EC 1.17.7.4). Catalysed by 4-hydroxy-3-methylbut-2-en-1-yl diphosphate reductase: BC1001_2792, BC1001_4753.
- trans,trans-Farnesyl diphosphate => di-trans,poly-cis-Undecaprenyl diphosphate. trans,trans-Farnesyl diphosphate + 8 Isopentenyl diphosphate <=> di-trans,poly-cis-Undecaprenyl diphosphate + 8 Diphosphate (R06447, EC 2.5.1.31). Catalysed by undecaprenyl diphosphate synthase: BC1001_2160.
- trans,trans-Farnesyl diphosphate => all-trans-Octaprenyl diphosphate. trans,trans-Farnesyl diphosphate + 5 Isopentenyl diphosphate <=> all-trans-Octaprenyl diphosphate + 5 Diphosphate (R09248, EC 2.5.1.90). Catalysed by octaprenyl-diphosphate synthase: BC1001_3089.
- S-Farnesyl protein => Protein C-terminal S-farnesyl-L-cysteine. S-Farnesyl protein + H2O <=> Protein C-terminal S-farnesyl-L-cysteine + Peptide (R09845, EC 3.4.24.84). Catalysed by STE24 endopeptidase: BC1001_2598.

The pathway described above: Terpenoid backbone biosynthesis - Burkholderia sp. CCGE1001
KEGG pathway bug00900
Class: Metabolism > Metabolism of terpenoids and polyketides
